Cardiolipin Biosynthesis CL(i-14:0/18:0/i-18:0/i-22:0) (SMP0698322)

Organism: Rattus norvegicus
Category: Metabolite Pathway / Metabolic
Propagated by homology from SMP0240296

Description
Cardiolipin (CL) is an important component of the inner mitochondrial membrane where it constitutes about 20% of the total lipid composition. It is essential for the optimal function of numerous enzymes that are involved in mitochondrial energy metabolism (Wikipedia). Cardiolipin biosynthesis occurs mainly in the mitochondria, but there also exists an alternative synthesis route for CDP-diacylglycerol that takes place in the endoplasmic reticulum. This second route may supplement this pathway. All membrane-localized enzymes are coloured dark green in the image. First, dihydroxyacetone phosphate (or glycerone phosphate) from glycolysis is used by the cytosolic enzyme glycerol-3-phosphate dehydrogenase [NAD(+)] to synthesize sn-glycerol 3-phosphate. Second, the mitochondrial outer membrane enzyme glycerol-3-phosphate acyltransferase esterifies an acyl-group to the sn-1 position of sn-glycerol 3-phosphate to form 1-acyl-sn-glycerol 3-phosphate (lysophosphatidic acid or LPA). Third, the enzyme 1-acyl-sn-glycerol-3-phosphate acyltransferase converts LPA into phosphatidic acid (PA or 1,2-diacyl-sn-glycerol 3-phosphate) by esterifying an acyl-group to the sn-2 position of the glycerol backbone. PA is then transferred to the inner mitochondrial membrane to continue cardiolipin synthesis. Fourth, magnesium-dependent phosphatidate cytidylyltransferase catalyzes the conversion of PA into CDP-diacylglycerol. Fifth, CDP-diacylglycerol--glycerol-3-phosphate 3-phosphatidyltransferase synthesizes phosphatidylglycerophosphate (PGP). Sixth, phosphatidylglycerophosphatase and protein-tyrosine phosphatase dephosphorylates PGP to form phosphatidylglycerol (PG). Last, cardiolipin synthase catalyzes the synthesis of cardiolipin by transferring a phosphatidyl group from a second CDP-diacylglycerol to PG. It requires a divalent metal cation cofactor.

References
PMID 15057822, PMID 22673903, PMID 15489334, PMID 15632090